Model Exported from COBRA Toolbox (emilpaulitz/PCM): MetaCyc:NAD salvage pathway V (PNC V cycle)
Organism: an organism or community that the file does not name
4 reactions and 35 genes.

1. nicotinamide amidohydrolase, EC 3.5.1.19
   H2O, water + H+, proton + Nicotinamide → Ammonia + Nicotinate  (chloroplast)
   Genes: GRMZM2G022192_T01.CDS or GRMZM5G819320_T01.CDS or GRMZM2G022192_T03.CDS or GRMZM5G819320_T02.CDS or GRMZM2G022192_T02.CDS or GRMZM2G443495_T02.CDS or GRMZM2G053466_T07.CDS or GRMZM2G169087_T01.CDS or GRMZM2G117614_T01.CDS or GRMZM2G053466_T08.CDS or GRMZM2G117614_T04.CDS or GRMZM2G111309_T01.CDS or GRMZM2G053466_T04.CDS or GRMZM2G443495_T04.CDS or GRMZM2G443495_T05.CDS or GRMZM2G159542_T02.CDS or GRMZM2G117614_T03.CDS or GRMZM2G443495_T01.CDS or GRMZM2G053466_T03.CDS or GRMZM2G159542_T01.CDS or GRMZM2G053466_T01.CDS or GRMZM2G053466_T02.CDS or GRMZM2G103825_T01.CDS or GRMZM2G023023_T01.CDS or GRMZM2G053466_T06.CDS or GRMZM2G443495_T03.CDS or GRMZM2G117614_T02.CDS or GRMZM2G053466_T05.CDS
   Note: Evidence and GPR from Uniprot or BRENDA

2. 5-phospho-alpha-D-ribose 1-diphosphate:nicotinate ligase (ADP, diphosphate-forming), EC 6.3.4.21
   H2O, water + Adenosine 5-triphosphate + 5-Phosphoribosyl 1-pyrophosphate + Nicotinate → Adenosine 5-diphosphate + Orthophosphate + Diphosphate, Pyrophosphate + H+, proton + Nicotinic acid ribonucleotide  (chloroplast)
   Genes: Potri.007G045400 or Potri.005G139800
   Note: Evidence and GPR from Uniprot or BRENDA

3. ATP:nicotinamide-nucleotide adenylyltransferase, EC 2.7.7.1, 2.7.7.18
   Adenosine 5-triphosphate + H+, proton + Nicotinic acid ribonucleotide → Diphosphate, Pyrophosphate + Deamino-NAD+  (chloroplast)
   Genes: Potri.005G032300 or Potri.013G021900 or Potri.T047200
   Note: Evidence and GPR from Uniprot or BRENDA

4. deamido-NAD+:L-glutamine amido-ligase (AMP-forming), EC 6.3.5.1
   H2O, water + Adenosine 5-triphosphate + Glutamine + Deamino-NAD+ → NAD+ + Diphosphate, Pyrophosphate + Adenosine 5-monophosphate + Glutamate + H+, proton  (chloroplast)
   Genes: Potri.003G143700 or Potri.001G087400
   Note: Evidence and GPR from Uniprot or BRENDA

Genes: GRMZM2G022192_T01.CDS, GRMZM5G819320_T01.CDS, GRMZM2G022192_T03.CDS, GRMZM5G819320_T02.CDS, GRMZM2G022192_T02.CDS, GRMZM2G443495_T02.CDS, GRMZM2G053466_T07.CDS, GRMZM2G169087_T01.CDS, GRMZM2G117614_T01.CDS, GRMZM2G053466_T08.CDS, GRMZM2G117614_T04.CDS, GRMZM2G111309_T01.CDS, GRMZM2G053466_T04.CDS, GRMZM2G443495_T04.CDS, GRMZM2G443495_T05.CDS, GRMZM2G159542_T02.CDS, GRMZM2G117614_T03.CDS, GRMZM2G443495_T01.CDS, GRMZM2G053466_T03.CDS, GRMZM2G159542_T01.CDS, GRMZM2G053466_T01.CDS, GRMZM2G053466_T02.CDS, GRMZM2G103825_T01.CDS, GRMZM2G023023_T01.CDS, GRMZM2G053466_T06.CDS, GRMZM2G443495_T03.CDS, GRMZM2G117614_T02.CDS, GRMZM2G053466_T05.CDS, Potri.003G143700, Potri.001G087400, Potri.007G045400, Potri.005G139800, Potri.005G032300, Potri.013G021900, Potri.T047200